Streptomycin biosynthesis in Mesorhizobium ciceri bv. biserrulae (strain HAMBI 2942 / LMG 23838 / WSM1271)
Subsystem of Path2Models BMID000000140976, a genome-scale metabolic model of Mesorhizobium ciceri bv. biserrulae (strain HAMBI 2942 / LMG 23838 / WSM1271). It holds 9 reactions and 24 genes.
The model assigns no subsystems; reactions are grouped by the KEGG pathway of their KEGG reaction, so a group may be only a fragment of its pathway. Arrows are two-way because the pipeline did not curate directions.

- H(+) + beta-D-glucose 6-phosphate(2-) + ADP <=> ATP + D-glucopyranose in the intracellular. ATP:D-glucose 6-phosphotransferase (EC 2.7.1.1, 2.7.1.2), encoded by Mesci_0754 or Mesci_5191.
- beta-D-glucose 6-phosphate(2-) <=> 1D-myo-inositol 3-phosphate(2-) in the intracellular. 1D-myo-inositol-3-phosphate lyase (isomerizing) (EC 5.5.1.4), encoded by Mesci_5454 or MetaCyc_GHQ5_5516_MONOMER.
- H2O + 1D-myo-inositol 3-phosphate(2-) <=> myo-inositol + phosphate in the intracellular. 1D-myo-Inositol 3-phosphate phosphohydrolase (EC 3.1.3.25), encoded by Mesci_1270 or Mesci_4578 or MetaCyc_GHQ5_1280_MONOMER or MetaCyc_GHQ5_4332_MONOMER or MetaCyc_GHQ5_4421_MONOMER or MetaCyc_GHQ5_4635_MONOMER.
- H(+) + NADH(2-) + 2,4,6/3,5-pentahydroxycyclohexanone <=> myo-inositol + NAD(+) in the intracellular. myo-Inositol:NAD+ 2-oxidoreductase (EC 1.1.1.18), encoded by Mesci_0496.
- H(+) + dTDP-4-dehydro-6-deoxy-L-mannose(2-) + NADPH <=> NADP(+) + dTDP-6-deoxy-beta-L-mannose in the intracellular. dTDP-6-deoxy-L-talose:NADP+ 4-oxidoreductase (EC 1.1.1.133, 1.1.1.134), encoded by Mesci_4967 or MetaCyc_GHQ5_5028_MONOMER.
- dTDP-4-dehydro-6-deoxy-L-mannose(2-) <=> dTDP-4-dehydro-6-deoxy-alpha-D-glucose in the intracellular. dTDP-4-dehydro-6-deoxy-D-glucose 3,5-epimerase (EC 5.1.3.13), encoded by Mesci_4969 or MetaCyc_GHQ5_5030_MONOMER.
- H2O + dTDP-4-dehydro-6-deoxy-alpha-D-glucose <=> dTDP-alpha-D-glucose in the intracellular. dTDPglucose 4,6-hydro-lyase (EC 4.2.1.46), encoded by Mesci_3345 or Mesci_4727 or Mesci_4968 or Mesci_5451 or MetaCyc_GHQ5_5029_MONOMER.
- H(+) + diphosphate(3-) + dTDP-alpha-D-glucose <=> H(+) + dTTP(3-) + alpha-D-glucose 1-phosphate(2-) in the intracellular. dTTP:alpha-D-glucose-1-phosphate thymidylyltransferase (EC 2.7.7.24, 2.7.7.33), encoded by Mesci_4970 or MetaCyc_GHQ5_5031_MONOMER.
- beta-D-glucose 6-phosphate(2-) <=> alpha-D-glucose 1-phosphate(2-) in the intracellular. alpha-D-Glucose 1-phosphate 1,6-phosphomutase (EC 5.4.2.2, 5.4.2.5), encoded by Mesci_4926 or Mesci_4939.

Genes: Mesci_0754, Mesci_5191, Mesci_1270, Mesci_4578, MetaCyc_GHQ5_1280_MONOMER, MetaCyc_GHQ5_4332_MONOMER, MetaCyc_GHQ5_4421_MONOMER, MetaCyc_GHQ5_4635_MONOMER, Mesci_5454, MetaCyc_GHQ5_5516_MONOMER, Mesci_4967, MetaCyc_GHQ5_5028_MONOMER, Mesci_4969, MetaCyc_GHQ5_5030_MONOMER, Mesci_3345, Mesci_4727, Mesci_4968, Mesci_5451, MetaCyc_GHQ5_5029_MONOMER, Mesci_4970, MetaCyc_GHQ5_5031_MONOMER, Mesci_4926, Mesci_4939, Mesci_0496